A KEGG organism pathway
Organism: Desemzia incerta (Prokaryotes > Bacteria > Bacilli > Desemzia) (part 3 of 4)
Genes are placed on KEGG's reference pathway by orthology. The organism may not use every step.

[Further reactions]
* N4-Acetylaminobutanal <=> 4-Acetamidobutanoate. N4-Acetylaminobutanal + NAD+ + H2O <=> 4-Acetamidobutanoate + NADH + H+ (R05050, EC 1.2.1.3). Catalysed by aldehyde dehydrogenase (NAD+): QNK01_06860.
* 1-Acyl-sn-glycerol 3-phosphate <=> Phosphatidate. Phosphatidate + CoA <=> 1-Acyl-sn-glycerol 3-phosphate + Acyl-CoA (R02241, EC 2.3.1.51). Catalysed by 1-acyl-sn-glycerol-3-phosphate acyltransferase: QNK01_09880.
* 2,5-Dioxopentanoate <=> 2-Oxoglutarate. 2,5-Dioxopentanoate + NADP+ + H2O <=> 2-Oxoglutarate + NADPH + H+ (R00264, EC 1.2.1.3). Catalysed by aldehyde dehydrogenase (NAD+): QNK01_06860.
* (S)-1-Pyrroline-5-carboxylate <=> L-Proline. L-Proline + NAD+ <=> (S)-1-Pyrroline-5-carboxylate + NADH + H+ (R01248, EC 1.5.1.2). Catalysed by pyrroline-5-carboxylate reductase: proC.
* Succinate semialdehyde <=> Succinate. Succinate semialdehyde + NAD+ + H2O <=> Succinate + NADH + H+ (R00713, EC 1.2.1.16). Catalysed by succinate-semialdehyde dehydrogenase / glutarate-semialdehyde dehydrogenase: QNK01_03115.
* Succinate semialdehyde <=> Succinate. Succinate semialdehyde + NADP+ + H2O <=> Succinate + NADPH + H+ (R00714, EC 1.2.1.16, 1.2.1.79). Catalysed by succinate-semialdehyde dehydrogenase / glutarate-semialdehyde dehydrogenase: QNK01_03115.
* alpha-D-Glucose 6-phosphate <=> D-Glucose 1-phosphate. D-Glucose 1-phosphate <=> alpha-D-Glucose 6-phosphate (R00959, EC 5.4.2.2). Catalysed by phosphoglucomutase: QNK01_06090.
* Phosphatidate <=> CDP-diacylglycerol. CTP + Phosphatidate <=> Diphosphate + CDP-diacylglycerol (R01799, EC 2.7.7.41). Catalysed by phosphatidate cytidylyltransferase: QNK01_09835.
* UDP-N-acetyl-alpha-D-glucosamine <=> UDP-N-acetyl-D-mannosamine (R00420, EC 5.1.3.14). Catalysed by UDP-N-acetylglucosamine 2-epimerase (non-hydrolysing): wecB (QNK01_10975).
* D-Ribose 5-phosphate <=> 5-Phospho-alpha-D-ribose 1-diphosphate. ATP + D-Ribose 5-phosphate <=> AMP + 5-Phospho-alpha-D-ribose 1-diphosphate (R01049, EC 2.7.6.1). Catalysed by ribose-phosphate pyrophosphokinase: QNK01_04340.
* 2-Oxoadipate <=> Glutaryl-CoA. 2-Oxoadipate + CoA + NAD+ <=> Glutaryl-CoA + CO2 + NADH + H+ (R01933, EC 1.2.1.-). Catalysed by dihydrolipoyl dehydrogenase: lpdA.
* Malonyl-[acyl-carrier protein] + Hexadecanoyl-[acp] <=> 3-Oxostearoyl-[acp]. Hexadecanoyl-[acp] + Malonyl-[acyl-carrier protein] <=> 3-Oxostearoyl-[acp] + Acyl-carrier protein + CO2 (R07762, EC 2.3.1.179). Catalysed by 3-oxoacyl-[acyl-carrier-protein] synthase II: fabF.
* 3-Oxostearoyl-[acp] <=> (3R)-3-Hydroxyoctadecanoyl-[acyl-carrier protein]. 3-Oxostearoyl-[acp] + NADPH + H+ <=> (3R)-3-Hydroxyoctadecanoyl-[acyl-carrier protein] + NADP+ (R07763, EC 1.1.1.100). Catalysed by 3-oxoacyl-[acyl-carrier protein] reductase: QNK01_06940, QNK01_07355, fabG.
* (3R)-3-Hydroxyoctadecanoyl-[acyl-carrier protein] <=> (2E)-Octadecenoyl-[acp]. (3R)-3-Hydroxyoctadecanoyl-[acyl-carrier protein] <=> (2E)-Octadecenoyl-[acp] + H2O (R07764, EC 2.3.1.-, 4.2.1.-). Catalysed by 3-hydroxyacyl-[acyl-carrier-protein] dehydratase: fabZ.
* (2E)-Octadecenoyl-[acp] <=> Octadecanoyl-[acyl-carrier protein]. (2E)-Octadecenoyl-[acp] + NADH + H+ <=> Octadecanoyl-[acyl-carrier protein] + NAD+ (R07765, EC 1.3.1.9). Catalysed by enoyl-[acyl-carrier protein] reductase II: fabK.
* Octanoic acid <=> [Lipoyl-carrier protein E2]-N6-octanoyl-L-lysine. ATP + Octanoic acid + Lipoyl-carrier protein E2 <=> [Lipoyl-carrier protein E2]-N6-octanoyl-L-lysine + AMP + Diphosphate (R12429, EC 6.3.1.20). Catalysed by lipoate---protein ligase: QNK01_07665.
* Retinol <=> Retinal. Retinol + NAD+ <=> Retinal + NADH + H+ (R02124, EC 1.1.1.1). Catalysed by S-(hydroxymethyl)glutathione dehydrogenase / alcohol dehydrogenase: QNK01_01675, QNK01_02355.
* CoA <=> Acyl-carrier protein. CoA + Apo-[acyl-carrier protein] <=> Adenosine 3',5'-bisphosphate + Acyl-carrier protein (R01625, EC 2.7.8.7). Catalysed by holo-[acyl-carrier protein] synthase: acpS (QNK01_05415).
* Acetoacetyl-CoA <=> (S)-3-Hydroxybutanoyl-CoA. (S)-3-Hydroxybutanoyl-CoA + NADP+ <=> Acetoacetyl-CoA + NADPH + H+ (R01976, EC 1.1.1.157). Catalysed by 3-hydroxybutyryl-CoA dehydrogenase: QNK01_02110.
* Crotonoyl-CoA <=> Butanoyl-CoA. Butanoyl-CoA + NAD+ <=> Crotonoyl-CoA + NADH + H+ (R01171, EC 1.3.1.44). Catalysed by enoyl-[acyl-carrier protein] reductase / trans-2-enoyl-CoA reductase (NAD+): QNK01_03825.
* Propanoyl-CoA <=> Propanoyl phosphate. Propanoyl-CoA + Orthophosphate <=> Propanoyl phosphate + CoA (R00921, EC 2.3.1.8). Catalysed by phosphate acetyltransferase: pta.
* L-Glutamate <=> D-Glutamate (R00260, EC 5.1.1.3). Catalysed by glutamate racemase: racE (QNK01_07070).
* (4R)-4-Hydroxy-2-oxoglutarate <=> L-erythro-4-Hydroxyglutamate. D-Aspartate + (4R)-4-Hydroxy-2-oxoglutarate <=> Oxaloacetate + L-erythro-4-Hydroxyglutamate (R05053, EC 2.6.1.21). Catalysed by D-alanine transaminase: dat (QNK01_07520).
* Pyridoxine <=> Pyridoxine phosphate. ATP + Pyridoxine <=> ADP + Pyridoxine phosphate (R01909, EC 2.7.1.35). Catalysed by pyridoxine kinase: QNK01_05045.
* Ammonia <=> Carbamoyl phosphate. ATP + Ammonia + HCO3- <=> ADP + Carbamoyl phosphate + H2O (R00150, EC 2.7.2.2). Catalysed by carbamate kinase: arcC (QNK01_06815).
* Acetaldehyde <=> Acetate. Acetaldehyde + NAD+ + H2O <=> Acetate + NADH + H+ (R00710, EC 1.2.1.3). Catalysed by aldehyde dehydrogenase (NAD+): QNK01_06860.
* (S)-Lactate <=> Lactoyl-CoA. Lactoyl-CoA + Propanoate <=> (S)-Lactate + Propanoyl-CoA (R01449, EC 2.8.3.1). Catalysed by propionate CoA-transferase: QNK01_02130.
* Pyruvate <=> Acetyl phosphate. Pyruvate + Orthophosphate + Oxygen <=> Acetyl phosphate + Hydrogen peroxide + CO2 (R00207, EC 1.2.3.3). Catalysed by pyruvate oxidase: spxB (QNK01_08220).
* Acetyl phosphate <=> Acetate. Acetyl phosphate + H2O <=> Acetate + Orthophosphate (R00317, EC 3.6.1.7). Catalysed by acylphosphatase: QNK01_07315.
* Pyruvate <=> Acetyl-CoA. Pyruvate + CoA + NAD+ <=> Acetyl-CoA + CO2 + NADH + H+ (R00209, EC 1.2.1.104). Catalysed by pyruvate dehydrogenase E1 component subunit alpha: pdhA (QNK01_08405); pyruvate dehydrogenase E1 component subunit beta: QNK01_08410; dihydrolipoyl dehydrogenase: lpdA; pyruvate dehydrogenase E2 component (dihydrolipoyllysine-residue acetyltransferase): QNK01_08415.
* Pyruvate <=> Acetyl-CoA. Acetyl-CoA + Formate <=> CoA + Pyruvate (R00212, EC 2.3.1.54). Catalysed by formate C-acetyltransferase: pflB (QNK01_09215).
* Pyruvate <=> (S)-Lactate. (S)-Lactate + NAD+ <=> Pyruvate + NADH + H+ (R00703, EC 1.1.1.27). Catalysed by L-lactate dehydrogenase: QNK01_04355.
* Pyruvate <=> L-Cysteine. L-Cysteine + H2O <=> Hydrogen sulfide + Pyruvate + Ammonia (R00782, EC 4.4.1.13). Catalysed by cysteine-S-conjugate beta-lyase: QNK01_01815.
* L-Cystine <=> Thiocysteine. L-Cystine + H2O <=> Pyruvate + Ammonia + Thiocysteine (R02408, EC 4.4.1.13). Catalysed by cysteine-S-conjugate beta-lyase: QNK01_01815.
* Pyruvate <=> D-Alanine. D-Alanine + 2-Oxoglutarate <=> Pyruvate + D-Glutamate (R01148, EC 2.6.1.21). Catalysed by D-alanine transaminase: dat.
* D-Alanine <=> D-Alanyl-D-alanine. ATP + 2 D-Alanine <=> ADP + Orthophosphate + D-Alanyl-D-alanine (R01150, EC 6.3.2.4). Catalysed by D-alanine-D-alanine ligase: QNK01_05400.
* Pyruvate <=> D-Alanine. D-Amino acid + Pyruvate <=> 2-Oxo acid + D-Alanine (R01344, EC 2.6.1.21). Catalysed by D-alanine transaminase: dat.
* Pyruvate <=> Mercaptopyruvate. Mercaptopyruvate + Thioredoxin <=> Hydrogen sulfide + Pyruvate + Thioredoxin disulfide (R03105, EC 2.8.1.2). Catalysed by thiosulfate/3-mercaptopyruvate sulfurtransferase: QNK01_02895.
* L-Cysteine + [Enzyme]-cysteine <=> [Enzyme]-S-sulfanylcysteine. [Enzyme]-cysteine + L-Cysteine <=> [Enzyme]-S-sulfanylcysteine + L-Alanine (R07460, EC 2.8.1.7). Catalysed by cysteine desulfurase: QNK01_08060, QNK01_08205.
* Phosphoenolpyruvate <=> Pyruvate. Nucleoside triphosphate + Pyruvate <=> NDP + Phosphoenolpyruvate (R02320, EC 2.7.1.40). Catalysed by pyruvate kinase: pyk, QNK01_11245.
* Oxaloacetate <=> Pyruvate. Oxaloacetate + 2 Sodium cation <=> Pyruvate + CO2 + 2 Sodium cation (R12212, EC 7.2.4.2). Catalysed by oxaloacetate decarboxylase (Na+ extruding) subunit alpha: QNK01_10405; carboxybiotin decarboxylase: QNK01_10385, QNK01_10390.
* Glyoxylate <=> Glycolate. Glycolate + NAD+ <=> Glyoxylate + NADH + H+ (R00717, EC 1.1.1.29). Catalysed by glycerate dehydrogenase: QNK01_11300.
* 2-Oxoglutarate <=> Succinyl-CoA. 2-Oxoglutarate + CoA + NAD+ <=> Succinyl-CoA + CO2 + NADH + H+ (R08549, EC 1.2.1.105). Catalysed by dihydrolipoyl dehydrogenase: lpdA.
* trans,trans-Farnesyl diphosphate <=> Squalene. 2 trans,trans-Farnesyl diphosphate + NADPH + H+ <=> Squalene + 2 Diphosphate + NADP+ (R06223, EC 2.5.1.21). Catalysed by farnesyl-diphosphate farnesyltransferase: QNK01_02140.
* 2-Hydroxy-6-oxoocta-2,4,7-trienoate <=> 3-Vinylcatechol. 3-Vinylcatechol + Oxygen <=> 2-Hydroxy-6-oxoocta-2,4,7-trienoate (R05404, EC 1.13.11.2). Catalysed by catechol 2,3-dioxygenase: QNK01_01340.
* 2-Methylpropanoyl-CoA <=> 2-Methylprop-2-enoyl-CoA. 2-Methylpropanoyl-CoA + Acceptor <=> 2-Methylprop-2-enoyl-CoA + Reduced acceptor (R02661, EC 1.3.8.1). Catalysed by butyryl-CoA dehydrogenase: QNK01_02115.
* (S)-3-Hydroxyisobutyrate <=> (S)-Methylmalonate semialdehyde. (S)-3-Hydroxyisobutyrate + NAD+ <=> (S)-Methylmalonate semialdehyde + NADH + H+ (R05066, EC 1.1.1.31). Catalysed by 3-hydroxyisobutyrate dehydrogenase: QNK01_07850.
* (S)-Methylmalonate semialdehyde <=> Methylmalonate. (S)-Methylmalonate semialdehyde + NAD+ + H2O <=> Methylmalonate + NADH + H+ (R03869, EC 1.2.1.3). Catalysed by aldehyde dehydrogenase (NAD+): QNK01_06860.
* D-Phenylalanine <=> Phenylpyruvate. D-Phenylalanine + 2-Oxoglutarate <=> Phenylpyruvate + D-Glutamate (R01582, EC 2.6.1.21). Catalysed by D-alanine transaminase: dat.
* Glycerone phosphate <=> Methylglyoxal. Glycerone phosphate <=> Methylglyoxal + Orthophosphate (R01016, EC 4.2.3.3). Catalysed by methylglyoxal synthase: mgsA (QNK01_05280).
* Glycerone phosphate <=> 2-Deoxy-5-keto-D-gluconic acid 6-phosphate. 2-Deoxy-5-keto-D-gluconic acid 6-phosphate <=> 3-Oxopropanoate + Glycerone phosphate (R05378, EC 4.1.2.29). Catalysed by 6-phospho-5-dehydro-2-deoxy-D-gluconate aldolase: fba (QNK01_05375).
* GTP <=> Guanosine 3'-diphosphate 5'-triphosphate. ATP + GTP <=> AMP + Guanosine 3'-diphosphate 5'-triphosphate (R00429, EC 2.7.6.5). Catalysed by GTP diphosphokinase / guanosine-3',5'-bis(diphosphate) 3'-diphosphatase: QNK01_09720; GTP pyrophosphokinase: QNK01_07705.
* Guanosine 3'-diphosphate 5'-triphosphate <=> Guanosine 3',5'-bis(diphosphate). Guanosine 3'-diphosphate 5'-triphosphate + H2O <=> Guanosine 3',5'-bis(diphosphate) + Orthophosphate (R03409, EC 3.6.1.11, 3.6.1.40). Catalysed by exopolyphosphatase / guanosine-5'-triphosphate,3'-diphosphate pyrophosphatase: ppx (QNK01_01285).
* Guanosine 3',5'-bis(diphosphate) <=> GDP. Guanosine 3',5'-bis(diphosphate) + H2O <=> GDP + Diphosphate (R00336, EC 3.1.7.2). Catalysed by GTP diphosphokinase / guanosine-3',5'-bis(diphosphate) 3'-diphosphatase: QNK01_09720.
* GDP <=> GTP. GTP + Pyruvate <=> GDP + Phosphoenolpyruvate (R00430, EC 2.7.1.40). Catalysed by pyruvate kinase: pyk, QNK01_11245.
* Guanine <=> GMP. GMP + Diphosphate <=> Guanine + 5-Phospho-alpha-D-ribose 1-diphosphate (R01229, EC 2.4.2.22, 2.4.2.8). Catalysed by hypoxanthine phosphoribosyltransferase: hpt (QNK01_04910); xanthine phosphoribosyltransferase: QNK01_11535.
* Xanthine <=> Xanthosine 5'-phosphate. Xanthosine 5'-phosphate + Diphosphate <=> Xanthine + 5-Phospho-alpha-D-ribose 1-diphosphate (R02142, EC 2.4.2.22, 2.4.2.8). Catalysed by hypoxanthine phosphoribosyltransferase: hpt; xanthine phosphoribosyltransferase: QNK01_11535.
* Xanthosine <=> Xanthine. Xanthosine + Orthophosphate <=> Xanthine + alpha-D-Ribose 1-phosphate (R02297, EC 2.4.2.1). Catalysed by purine-nucleoside phosphorylase: QNK01_08895; purine-nucleoside phosphorylase: deoD.
* Deoxyguanosine <=> Guanine. Deoxyguanosine + Orthophosphate <=> Guanine + 2-Deoxy-D-ribose 1-phosphate (R01969, EC 2.4.2.1). Catalysed by purine-nucleoside phosphorylase: QNK01_08895; purine-nucleoside phosphorylase: deoD.
* GTP <=> dGTP. GTP + Formate <=> dGTP + CO2 + H2O (R11633, EC 1.1.98.6). Catalysed by ribonucleoside-triphosphate reductase (formate): nrdD (QNK01_02155).
* Dihydrofolate <=> Folate. Dihydrofolate + NAD+ <=> Folate + NADH + H+ (R02235, EC 1.5.1.3). Catalysed by dihydrofolate reductase: QNK01_09110.
* Folate <=> Tetrahydrofolate. Tetrahydrofolate + 2 NAD+ <=> Folate + 2 NADH + 2 H+ (R00937, EC 1.5.1.3). Catalysed by dihydrofolate reductase: QNK01_09110.
* Folinic acid <=> 5,10-Methenyltetrahydrofolate. ATP + Folinic acid + H+ <=> ADP + Orthophosphate + 5,10-Methenyltetrahydrofolate (R02301, EC 6.3.3.2). Catalysed by 5-formyltetrahydrofolate cyclo-ligase: QNK01_10220.
* Tetrahydrofolate <=> 10-Formyltetrahydrofolate. L-Methionyl-tRNA + 10-Formyltetrahydrofolate <=> Tetrahydrofolate + N-Formylmethionyl-tRNA (R03940, EC 2.1.2.9). Catalysed by methionyl-tRNA formyltransferase: fmt (QNK01_08660).
* Folate <=> Tetrahydrofolate. Tetrahydrofolate + 2 NADP+ <=> Folate + 2 NADPH + 2 H+ (R00940, EC 1.5.1.3). Catalysed by dihydrofolate reductase: QNK01_09110.
* Dihydrofolate <=> Folate. Dihydrofolate + NADP+ <=> Folate + NADPH + H+ (R02236, EC 1.5.1.3). Catalysed by dihydrofolate reductase: QNK01_09110.
* Thiosulfate <=> Sulfite. Thiosulfate + Cyanide ion <=> Sulfite + Thiocyanate (R01931, EC 2.8.1.1). Catalysed by thiosulfate/3-mercaptopyruvate sulfurtransferase: QNK01_02895.
* Adenosine <=> Adenine. Adenosine + Orthophosphate <=> Adenine + alpha-D-Ribose 1-phosphate (R01561, EC 2.4.2.1). Catalysed by purine-nucleoside phosphorylase: QNK01_08895; purine-nucleoside phosphorylase: deoD.
* AMP <=> Adenine. AMP + Diphosphate <=> Adenine + 5-Phospho-alpha-D-ribose 1-diphosphate (R00190, EC 2.4.2.7). Catalysed by adenine phosphoribosyltransferase: QNK01_09915, QNK01_11420.
* dATP <=> dADP. dATP + Pyruvate <=> dADP + Phosphoenolpyruvate (R01138, EC 2.7.1.40). Catalysed by pyruvate kinase: pyk, QNK01_11245.
* dADP <=> dAMP. ATP + dAMP <=> ADP + dADP (R01547, EC 2.7.4.3). Catalysed by adenylate kinase: QNK01_02970.
* Deoxyadenosine <=> Deoxyinosine. Deoxyadenosine + H2O <=> Deoxyinosine + Ammonia (R02556, EC 3.5.4.4). Catalysed by adenosine deaminase: add.
* Deoxyadenosine <=> Adenine. Deoxyadenosine + Orthophosphate <=> Adenine + 2-Deoxy-D-ribose 1-phosphate (R02557, EC 2.4.2.1). Catalysed by purine-nucleoside phosphorylase: QNK01_08895; purine-nucleoside phosphorylase: deoD.
* ATP <=> dATP. ATP + Formate <=> dATP + CO2 + H2O (R11634, EC 1.1.98.6). Catalysed by ribonucleoside-triphosphate reductase (formate): nrdD.
* Methanesulfonic acid <=> Sulfite. Methanesulfonic acid + Reduced FMN + Oxygen <=> FMN + Sulfite + H2O + Formaldehyde (R10206, EC 1.14.14.34, 1.14.14.5). Catalysed by FMN reductase: QNK01_06105.
* L-Methionine <=> L-Methionine S-oxide. L-Methionine + Thioredoxin disulfide + H2O <=> L-Methionine S-oxide + Thioredoxin (R02025, EC 1.8.4.14). Catalysed by L-methionine (R)-S-oxide reductase: QNK01_08050.
* Cob(I)yrinate a,c diamide <=> Adenosyl cobyrinate a,c diamide. Cob(I)yrinate a,c diamide + ATP <=> Adenosyl cobyrinate a,c diamide + Triphosphate (R05220, EC 2.5.1.17). Catalysed by cob(I)alamin adenosyltransferase: QNK01_00375.
* 1-(5'-Phosphoribosyl)-5-amino-4-imidazolecarboxamide <=> 5-Amino-4-imidazolecarboxyamide. 1-(5'-Phosphoribosyl)-5-amino-4-imidazolecarboxamide + Diphosphate <=> 5-Amino-4-imidazolecarboxyamide + 5-Phospho-alpha-D-ribose 1-diphosphate (R04378, EC 2.4.2.7). Catalysed by adenine phosphoribosyltransferase: QNK01_09915, QNK01_11420.
* Hypoxanthine <=> Deoxyinosine. Deoxyinosine + Orthophosphate <=> Hypoxanthine + 2-Deoxy-D-ribose 1-phosphate (R02748, EC 2.4.2.1). Catalysed by purine-nucleoside phosphorylase: QNK01_08895; purine-nucleoside phosphorylase: deoD.
* IMP <=> Hypoxanthine. IMP + Diphosphate <=> Hypoxanthine + 5-Phospho-alpha-D-ribose 1-diphosphate (R01132, EC 2.4.2.8). Catalysed by hypoxanthine phosphoribosyltransferase: hpt.
* IMP <=> GMP. IMP + Ammonia + NADP+ <=> GMP + NADPH + H+ (R01134, EC 1.7.1.7). Catalysed by GMP reductase: guaC (QNK01_04075).
* Dimethylallyl diphosphate <=> tRNA containing 6-isopentenyladenosine. Dimethylallyl diphosphate + tRNA adenine <=> Diphosphate + tRNA containing 6-isopentenyladenosine (R01122, EC 2.5.1.75). Catalysed by tRNA dimethylallyltransferase: miaA (QNK01_10185).
* 2-Oxobutanoate <=> Propanoyl-CoA. 2-Oxobutanoate + CoA <=> Propanoyl-CoA + Formate (R06987, EC 2.3.1.54). Catalysed by formate C-acetyltransferase: pflB.
* D-Fructose <=> D-Fructose 6-phosphate. ATP + D-Fructose <=> ADP + D-Fructose 6-phosphate (R00760, EC 2.7.1.4). Catalysed by fructokinase: QNK01_06610.
* D-Fructose 1-phosphate <=> Glycerone phosphate. D-Fructose 1-phosphate <=> Glycerone phosphate + D-Glyceraldehyde (R02568, EC 4.1.2.13). Catalysed by fructose-bisphosphate aldolase, class I: QNK01_04110.
* D-Fructose 1-phosphate <=> D-Fructose 1,6-bisphosphate. ATP + D-Fructose 1-phosphate <=> ADP + D-Fructose 1,6-bisphosphate (R13203, EC 2.7.1.56). Catalysed by 1-phosphofructokinase: pfkB (QNK01_00625), QNK01_04785.
* D-Mannose <=> D-Mannose 6-phosphate. Protein N(pi)-phospho-L-histidine + D-Mannose <=> Protein histidine + D-Mannose 6-phosphate (R02630, EC 2.7.1.191). Catalysed by mannose PTS system EIIAB component: QNK01_06340; mannose PTS system EIIC component: QNK01_06345; mannose PTS system EIID component: QNK01_06350.
* D-Fructose <=> D-Fructose 1-phosphate. Protein N(pi)-phospho-L-histidine + D-Fructose <=> Protein histidine + D-Fructose 1-phosphate (R03232, EC 2.7.1.202). Catalysed by fructose PTS system EIIBC or EIIC component: QNK01_00620.
* alpha-D-Glucose <=> beta-D-Glucose (R01602, EC 5.1.3.3). Catalysed by aldose 1-epimerase: QNK01_04005, QNK01_05665.
* beta-D-Glucose <=> beta-D-Glucose 6-phosphate. ATP + beta-D-Glucose <=> ADP + beta-D-Glucose 6-phosphate (R01600, EC 2.7.1.2). Catalysed by glucokinase: QNK01_10205.
* alpha-D-Glucose 6-phosphate <=> alpha-D-Glucose. Protein N(pi)-phospho-L-histidine + D-Glucose <=> Protein histidine + alpha-D-Glucose 6-phosphate (R02738, EC 2.7.1.199). Catalysed by sugar PTS system EIIA component: QNK01_00290, QNK01_03730; maltose/glucose PTS system EIICB component: QNK01_01800, QNK01_03880, QNK01_08780.
* Cytidine <=> Uridine. Cytidine + H2O <=> Uridine + Ammonia (R01878, EC 3.5.4.5). Catalysed by cytidine deaminase: QNK01_09650, QNK01_11340.
* Cytidine <=> Cytosine. Cytidine + Orthophosphate <=> Cytosine + alpha-D-Ribose 1-phosphate (R02296, EC 2.4.2.2). Catalysed by pyrimidine-nucleoside phosphorylase: QNK01_01010.
* CMP <=> Cytidine. ATP + Cytidine <=> ADP + CMP (R00513, EC 2.7.1.48). Catalysed by uridine kinase: QNK01_02210, udk (QNK01_08335).
* CMP <=> Cytidine. UTP + Cytidine <=> UDP + CMP (R00516). Catalysed by uridine kinase: QNK01_02210, udk.
* CMP <=> Cytidine. GTP + Cytidine <=> GDP + CMP (R00517, EC 2.7.1.48). Catalysed by uridine kinase: QNK01_02210, udk.
* CMP <=> Cytidine. dATP + Cytidine <=> dADP + CMP (R01548). Catalysed by uridine kinase: QNK01_02210, udk.
* CMP <=> Cytidine. dGTP + Cytidine <=> dGDP + CMP (R02091). Catalysed by uridine kinase: QNK01_02210, udk.
* CMP <=> Cytidine. dCTP + Cytidine <=> dCDP + CMP (R02371). Catalysed by uridine kinase: QNK01_02210, udk.
* CMP <=> Cytidine. dUTP + Cytidine <=> dUDP + CMP (R02372). Catalysed by uridine kinase: QNK01_02210, udk.
* CDP <=> CMP. ATP + CMP <=> ADP + CDP (R00512, EC 2.7.4.25). Catalysed by CMP/dCMP kinase: cmk (QNK01_08955).
* dUDP <=> dUMP. ATP + dUMP <=> ADP + dUDP (R02098, EC 2.7.4.9). Catalysed by dTMP kinase: tmk.
* dUMP <=> dCMP. dCMP + H2O <=> dUMP + Ammonia (R01663, EC 3.5.4.12). Catalysed by dCMP deaminase: QNK01_08480.
* dUTP <=> UTP. UTP + Formate <=> dUTP + CO2 + H2O (R11635, EC 1.1.98.6). Catalysed by ribonucleoside-triphosphate reductase (formate): nrdD.
* CTP <=> dCTP. CTP + Formate <=> dCTP + CO2 + H2O (R11636, EC 1.1.98.6). Catalysed by ribonucleoside-triphosphate reductase (formate): nrdD.
* Glutaconyl-1-CoA <=> Crotonoyl-CoA. Glutaconyl-1-CoA <=> Crotonoyl-CoA + CO2 (R03028, EC 1.3.8.6, 7.2.4.5). Catalysed by carboxybiotin decarboxylase: QNK01_10385, QNK01_10390.
* D-Lysine <=> 6-Amino-2-oxohexanoate. D-Lysine + 2-Oxo acid <=> 6-Amino-2-oxohexanoate + D-Amino acid (R02851, EC 2.6.1.21). Catalysed by D-alanine transaminase: dat.
* D-Serine <=> Pyruvate. D-Serine <=> Pyruvate + Ammonia (R00221, EC 4.3.1.18). Catalysed by D-serine dehydratase: QNK01_10525.
* L-Serine <=> 5,10-Methylenetetrahydromethanopterin. L-Serine + 5,6,7,8-Tetrahydromethanopterin <=> 5,10-Methylenetetrahydromethanopterin + Glycine + H2O (R09099, EC 2.1.2.1). Catalysed by glycine hydroxymethyltransferase: glyA.
* Hydroxyproline <=> L-1-Pyrroline-3-hydroxy-5-carboxylate. Hydroxyproline + NAD+ <=> L-1-Pyrroline-3-hydroxy-5-carboxylate + NADH + H+ (R03291, EC 1.5.1.2). Catalysed by pyrroline-5-carboxylate reductase: proC.
* Hydroxyproline <=> L-1-Pyrroline-3-hydroxy-5-carboxylate. Hydroxyproline + NADP+ <=> L-1-Pyrroline-3-hydroxy-5-carboxylate + NADPH + H+ (R03293, EC 1.5.1.2). Catalysed by pyrroline-5-carboxylate reductase: proC.
* alpha-D-Ribose 1-phosphate <=> D-Ribose 5-phosphate (R01057, EC 5.4.2.2, 5.4.2.7). Catalysed by phosphoglucomutase: QNK01_06090; phosphopentomutase: QNK01_04650, deoB (QNK01_08890).
* UMP <=> Uracil. UMP + Diphosphate <=> Uracil + 5-Phospho-alpha-D-ribose 1-diphosphate (R00966, EC 2.4.2.9). Catalysed by uracil phosphoribosyltransferase: upp (QNK01_00190); pyrimidine operon attenuation protein / uracil phosphoribosyltransferase: pyrR (QNK01_09340).
* UMP <=> Uridine. UTP + Uridine <=> UDP + UMP (R00967). Catalysed by uridine kinase: QNK01_02210, udk.
* UMP <=> Uridine. GTP + Uridine <=> GDP + UMP (R00968, EC 2.7.1.48). Catalysed by uridine kinase: QNK01_02210, udk.
* UMP <=> Uridine. ITP + Uridine <=> IDP + UMP (R00970). Catalysed by uridine kinase: QNK01_02210, udk.
* UMP <=> Uridine. dGTP + Uridine <=> dGDP + UMP (R01880). Catalysed by uridine kinase: QNK01_02210, udk.
* UMP <=> Uridine. dTTP + Uridine <=> dTDP + UMP (R02097). Catalysed by uridine kinase: QNK01_02210, udk.
* UMP <=> Uridine. dCTP + Uridine <=> dCDP + UMP (R02327). Catalysed by uridine kinase: QNK01_02210, udk.
* UMP <=> Uridine. dUTP + Uridine <=> dUDP + UMP (R02332). Catalysed by uridine kinase: QNK01_02210, udk.
* Thiamin diphosphate <=> Thiamin monophosphate. Thiamin diphosphate + H2O <=> Thiamin monophosphate + Orthophosphate (R00615, EC 3.6.1.-). Catalysed by ribosome biogenesis GTPase / thiamine phosphate phosphatase: rsgA.
* Thiamin diphosphate <=> Thiamin triphosphate. Thiamin diphosphate + ADP <=> Thiamin triphosphate + AMP (R11319, EC 2.7.4.3). Catalysed by adenylate kinase: QNK01_02970.
* Inositol 1-phosphate <=> myo-Inositol. Inositol 1-phosphate + H2O <=> myo-Inositol + Orthophosphate (R01185, EC 3.1.3.25). Catalysed by myo-inositol-1(or 4)-monophosphatase: QNK01_08430.
* Menaquinone <=> Menaquinol. Menaquinone + H+ + NADH <=> Menaquinol + NAD+ (R02964, EC 1.6.5.2). Catalysed by NAD(P)H dehydrogenase (quinone): QNK01_05605.
* meso-2,6-Diaminoheptanedioate <=> UDP-N-acetylmuramoyl-L-alanyl-gamma-D-glutamyl-meso-2,6-diaminopimelate. ATP + UDP-N-acetylmuramoyl-L-alanyl-D-glutamate + meso-2,6-Diaminoheptanedioate <=> ADP + Orthophosphate + UDP-N-acetylmuramoyl-L-alanyl-gamma-D-glutamyl-meso-2,6-diaminopimelate (R02788, EC 6.3.2.13). Catalysed by UDP-N-acetylmuramoyl-L-alanyl-D-glutamate--2,6-diaminopimelate ligase: QNK01_00775, QNK01_01385, QNK01_02570.
* UDP-N-acetylmuramoyl-L-alanyl-gamma-D-glutamyl-meso-2,6-diaminopimelate <=> UDP-N-acetylmuramoyl-L-alanyl-D-glutamyl-6-carboxy-L-lysyl-D-alanyl-D-alanine. ATP + UDP-N-acetylmuramoyl-L-alanyl-gamma-D-glutamyl-meso-2,6-diaminopimelate + D-Alanyl-D-alanine <=> ADP + Orthophosphate + UDP-N-acetylmuramoyl-L-alanyl-D-glutamyl-6-carboxy-L-lysyl-D-alanyl-D-alanine (R04617, EC 6.3.2.10). Catalysed by UDP-N-acetylmuramoyl-tripeptide--D-alanyl-D-alanine ligase: murF (QNK01_05405).
* UDP-N-acetylmuramoyl-L-alanyl-D-glutamyl-6-carboxy-L-lysyl-D-alanyl-D-alanine <=> Undecaprenyl-diphospho-N-acetylmuramoyl-L-alanyl-D-glutamyl-meso-2,6-diaminopimeloyl-D-alanyl-D-alanine. UDP-N-acetylmuramoyl-L-alanyl-D-glutamyl-6-carboxy-L-lysyl-D-alanyl-D-alanine + di-trans,poly-cis-Undecaprenyl phosphate <=> UMP + Undecaprenyl-diphospho-N-acetylmuramoyl-L-alanyl-D-glutamyl-meso-2,6-diaminopimeloyl-D-alanyl-D-alanine (R05630, EC 2.7.8.13). Catalysed by phospho-N-acetylmuramoyl-pentapeptide-transferase: mraY (QNK01_07940).
* Undecaprenyl-diphospho-N-acetylmuramoyl-L-alanyl-D-glutamyl-meso-2,6-diaminopimeloyl-D-alanyl-D-alanine <=> Undecaprenyl-diphospho-N-acetylmuramoyl-(N-acetylglucosamine)-L-alanyl-D-glutamyl-meso-2,6-diaminopimeloyl-D-alanyl-D-alanine. Undecaprenyl-diphospho-N-acetylmuramoyl-L-alanyl-D-glutamyl-meso-2,6-diaminopimeloyl-D-alanyl-D-alanine + UDP-N-acetyl-alpha-D-glucosamine <=> Undecaprenyl-diphospho-N-acetylmuramoyl-(N-acetylglucosamine)-L-alanyl-D-glutamyl-meso-2,6-diaminopimeloyl-D-alanyl-D-alanine + UDP (R05032, EC 2.4.1.227). Catalysed by UDP-N-acetylglucosamine--N-acetylmuramyl-(pentapeptide) pyrophosphoryl-undecaprenol N-acetylglucosamine transferase: murG (QNK01_07950).
* Sucrose <=> D-Glucose + D-Fructose. Sucrose + H2O <=> D-Fructose + D-Glucose (R00801, EC 3.2.1.20, 3.2.1.26). Catalysed by alpha-glucosidase: QNK01_10520; beta-fructofuranosidase: QNK01_05780.
* alpha,alpha'-Trehalose 6-phosphate <=> D-Glucose. H2O + alpha,alpha'-Trehalose 6-phosphate <=> D-Glucose + D-Glucose 6-phosphate (R00837, EC 3.2.1.122, 3.2.1.93). Catalysed by trehalose-6-phosphate hydrolase: treC (QNK01_03600); maltose-6'-phosphate glucosidase: QNK01_00425, QNK01_01795.
* D-Glucuronolactone <=> D-Glucarate. D-Glucuronolactone + NAD+ + 2 H2O <=> D-Glucarate + NADH + H+ (R02957, EC 1.2.1.3). Catalysed by aldehyde dehydrogenase (NAD+): QNK01_06860.
* Indole-3-acetaldehyde <=> Indole-3-acetate. Indole-3-acetaldehyde + NAD+ + H2O <=> Indole-3-acetate + NADH + H+ (R02678, EC 1.2.1.3). Catalysed by aldehyde dehydrogenase (NAD+): QNK01_06860.
* Nicotinate D-ribonucleotide <=> Nicotinate. Nicotinate D-ribonucleotide + Diphosphate + ADP + Orthophosphate <=> Nicotinate + 5-Phospho-alpha-D-ribose 1-diphosphate + ATP + H2O + H+ (R01724, EC 6.3.4.21). Catalysed by nicotinate phosphoribosyltransferase: QNK01_05835.
* Nicotinate D-ribonucleoside <=> Nicotinate. Nicotinate D-ribonucleoside + Orthophosphate <=> Nicotinate + alpha-D-Ribose 1-phosphate + H+ (R02295, EC 2.4.2.1). Catalysed by purine-nucleoside phosphorylase: QNK01_08895; purine-nucleoside phosphorylase: deoD.
* NAD+ <=> NADP+. ATP + NAD+ <=> ADP + NADP+ (R00104, EC 2.7.1.23). Catalysed by NAD+ kinase: QNK01_07710.
* NAD+ <=> Nicotinamide. NAD+ + Histone N6-acetyl-L-lysine + H2O <=> Nicotinamide + Histone-L-lysine + O-Acetyl-ADP-ribose + H+ (R10633, EC 2.3.1.286). Catalysed by NAD-dependent protein deacetylase/lipoamidase: QNK01_02085, QNK01_06245.
* NAD+ <=> Nicotinamide. NAD+ + Protein N6-acetyl-L-lysine + H2O <=> Nicotinamide + Protein lysine + O-Acetyl-ADP-ribose + H+ (R10634, EC 2.3.1.286). Catalysed by NAD-dependent protein deacetylase/lipoamidase: QNK01_02085, QNK01_06245.
* dGDP <=> dGTP. dGTP + Pyruvate <=> dGDP + Phosphoenolpyruvate (R01858, EC 2.7.1.40). Catalysed by pyruvate kinase: pyk, QNK01_11245.
* dGDP <=> dGMP. ATP + dGMP <=> ADP + dGDP (R02090, EC 2.7.4.8). Catalysed by guanylate kinase: QNK01_04080, gmk.
* dCDP <=> dCMP. ATP + dCMP <=> ADP + dCDP (R01665, EC 2.7.4.25). Catalysed by CMP/dCMP kinase: cmk.
* L-Alanine <=> Pyruvate. L-Alanine + NAD+ + H2O <=> Pyruvate + Ammonia + NADH + H+ (R00396, EC 1.4.1.1). Catalysed by alanine dehydrogenase: ald (QNK01_06395).
* L-Alanine <=> D-Alanine (R00401, EC 5.1.1.1). Catalysed by alanine racemase: alr (QNK01_05420).
* 2,3-Dihydroxytoluene <=> 2-Hydroxy-6-keto-2,4-heptadienoate. 2,3-Dihydroxytoluene + Oxygen <=> 2-Hydroxy-6-keto-2,4-heptadienoate (R04089, EC 1.13.11.2). Catalysed by catechol 2,3-dioxygenase: QNK01_01340.
* L-Citrulline <=> L-Arginine. L-Arginine + H2O <=> L-Citrulline + Ammonia (R00552, EC 3.5.3.6). Catalysed by arginine deiminase: QNK01_06805.
* D-Arginine <=> 5-Guanidino-2-oxopentanoate. D-Arginine + 2-Oxo acid <=> 5-Guanidino-2-oxopentanoate + D-Amino acid (R02924, EC 2.6.1.21). Catalysed by D-alanine transaminase: dat.
* Pyridoxamine phosphate <=> Pyridoxamine. ATP + Pyridoxamine <=> ADP + Pyridoxamine phosphate (R02493, EC 2.7.1.35). Catalysed by pyridoxine kinase: QNK01_05045.
* D-Gluconic acid <=> 6-Phospho-D-gluconate. ATP + D-Gluconic acid <=> ADP + 6-Phospho-D-gluconate (R01737, EC 2.7.1.12). Catalysed by gluconokinase: QNK01_01785.
* O-Phospho-L-serine <=> L-Cysteine. O-Phospho-L-serine + Hydrogen sulfide <=> L-Cysteine + Orthophosphate (R07274, EC 2.5.1.47). Catalysed by cysteine synthase: cysK.
* Thymine <=> Thymidine. Thymidine + Orthophosphate <=> Thymine + 2-Deoxy-D-ribose 1-phosphate (R01570, EC 2.4.2.2). Catalysed by pyrimidine-nucleoside phosphorylase: QNK01_01010.
* Thymidine <=> dTMP. ATP + Thymidine <=> ADP + dTMP (R01567, EC 2.7.1.21). Catalysed by thymidine kinase: QNK01_00215.
* Biotin <=> Biotinyl-5'-AMP. ATP + Biotin <=> Diphosphate + Biotinyl-5'-AMP (R01074, EC 6.3.4.15). Catalysed by BirA family transcriptional regulator, biotin operon repressor / biotin---[acetyl-CoA-carboxylase] ligase: QNK01_04060.
* Biotinyl-5'-AMP <=> Holo-[carboxylase]. Biotinyl-5'-AMP + Apo-[carboxylase] <=> AMP + Holo-[carboxylase] (R05145, EC 6.3.4.15). Catalysed by BirA family transcriptional regulator, biotin operon repressor / biotin---[acetyl-CoA-carboxylase] ligase: QNK01_04060.
* HCO3- <=> CO2. HCO3- + H+ <=> CO2 + H2O (R10092, EC 4.2.1.1). Catalysed by carbonic anhydrase: QNK01_09330.
* Starch <=> Dextrin. Starch <=> Dextrin + Maltose (R02112, EC 3.2.1.1, 3.2.1.133). Catalysed by alpha-amylase: QNK01_03715; cyclomaltodextrinase / maltogenic alpha-amylase / neopullulanase: QNK01_10515.

This pathway is Metabolic pathways - Desemzia incerta.
KEGG pathway dinc01100
